One subsystem of 1138383.25 (emmamglass/ProbioticsAndWomensHealth), a genome-scale metabolic model of Mycobacterium paraintracellulare: 12 reactions and 18 genes.
The model file names no subsystems; reactions are grouped by the subsystem or pathway that their identifiers have in BiGG, VMH, KEGG or MetaCyc, so a group may be only a fragment of its pathway.
The model names genes by KEGG entries, such as phw:G7075_16130. These are probably homologs, not this organism's own genes.

- N-Acetyl-D-glucosamine 6-phosphate + H2O <=> Acetate + D-Glucosamine phosphate in the cytosol. N-Acetyl-D-glucosamine-6-phosphate amidohydrolase (EC 3.5.1.25), encoded by phw:G7075_16130 or mid:MIP_06287 or acti:UA75_30020.
- D-Glucosamine phosphate <=> D-Glucosamine1-phosphate in the cytosol. Phosphoglucosamine Mutase (EC 5.4.2.10), encoded by mit:OCO_42580.
- D-Glucosamine1-phosphate + Acetyl-CoA => CoA + H+ + N-Acetyl-D-glucosamine1-phosphate in the cytosol. Glucosamine-1-Phosphate N-Acetyltransferase (EC 2.3.1.157), encoded by mid:MIP_01708.
- N-Acetyl-D-glucosamine1-phosphate + UTP <=> PPi + UDP-N-acetylglucosamine in the cytosol. Udp-N-Acetylglucosamine Diphosphorylase (EC 2.7.7.23), encoded by mid:MIP_01708.
- UDP-N-acetylglucosamine + Phosphoenolpyruvate => UDP-N-acetylglucosamine enolpyruvate + Phosphate in the cytosol. Phosphoenolpyruvate:Udp-N-Acetyl-D-Glucosamine 1-Carboxyvinyl-Transferase (EC 2.5.1.7), encoded by mgg:MPLG2_1034 or mit:OCO_15930.
- NADP + UDP-MurNAc <=> NADPH + H+ + UDP-N-acetylglucosamine enolpyruvate in the cytosol. UDP-N-acetylmuramate:NADP+ oxidoreductase (EC 1.1.1.158, 1.3.1.98), encoded by mid:MIP_06911.
- UDP-MurNAc + NAD <=> NADH + H+ + UDP-N-acetylglucosamine enolpyruvate in the cytosol. UDP-N-acetylmuramate:NADP+ oxidoreductase (EC 1.1.1.158, 1.3.1.98), encoded by mid:MIP_06911.
- CDP-4-dehydro-3,6-dideoxy-D-glucose + H2O + NAD <=> CDP-4-dehydro-6-deoxy-D-glucose + NADH + H+ in the cytosol. CDP-4-dehydro-3,6-dideoxy-D-glucose:NAD+ 3-oxydoreductase (EC 1.17.1.1), encoded by afi:Acife_2067 or ccup:BKK81_31325.
- H2O + NADP + CDP-4-dehydro-3,6-dideoxy-D-glucose <=> NADPH + H+ + CDP-4-dehydro-6-deoxy-D-glucose in the cytosol. CDP-4-dehydro-3,6-dideoxy-D-glucose:NADP+ 3-oxydoreductase (EC 1.17.1.1), encoded by afi:Acife_2067 or ccup:BKK81_31325.
- Chitobiose + H2O <=> 2 N-Acetyl-beta-D-glucosamine in the cytosol. chitobiose N-acetylglucosaminohydrolase (EC 3.2.1.52), encoded by rbar:AWN76_000305 or pth:PTH_2281 or rmr:Rmar_0925 or srm:SRM_00449 or mid:MIP_07308 or aak:AA2016_0161.
- UDP-L-Ara4O + L-Glutamate <=> UDP-L-Ara4N + 2-Oxoglutarate in the cytosol. rxn07474 (EC 2.6.1.87, 2.6.1.92), encoded by rbp:B6259_08185.
- CDP-glucose => CDP-4-dehydro-6-deoxy-D-glucose + H2O in the cytosol. CDPglucose 4,6-hydro-lyase (EC 4.2.1.45), encoded by mit:OCO_31050.

Genes: phw:G7075_16130, mid:MIP_06287, acti:UA75_30020, mgg:MPLG2_1034, mit:OCO_15930, afi:Acife_2067, ccup:BKK81_31325, rbar:AWN76_000305, pth:PTH_2281, rmr:Rmar_0925, srm:SRM_00449, mid:MIP_07308, aak:AA2016_0161, rbp:B6259_08185, mid:MIP_01708, mit:OCO_31050, mit:OCO_42580, mid:MIP_06911

Subsystem: Amino sugar and nucleotide sugar metabolism